One subsystem of Generated by homology with MetaCyc database (JunGeng/Microbiota-D3), a genome-scale metabolic model of Anaerobutyricum hallii DSM 3353: 4 reactions and 5 genes.

1. fructose-bisphosphate aldolase;fructose-1,6-bisphosphate aldolase;D-fructose-1,6-bisphosphate D-glyceraldehyde-3-phosphate-lyase (glycerone-phosphate-forming);fructose bisphosphate aldolase;D-fructose 1,6-bisphosphate aldolase, EC 4.1.2.13
   beta-D-fructose 1,6-bisphosphate <=> glycerone phosphate + D-glyceraldehyde 3-phosphate  (system)
   Genes: fba

2. glyceraldehyde-3-phosphate dehydrogenase;NAD-dependent glyceraldehyde-3-phosphate dehydrogenase;NAD+-dependent glyceraldehyde-3-phosphate dehydrogenase;glyceraldehyde 3-phosphate dehydrogenase, EC 1.2.1.12
   D-glyceraldehyde 3-phosphate + NAD+ + phosphate <=> 3-phospho-D-glyceroyl-phosphate + NADH + H+  (system)
   Genes: gap

3. phosphoglycerate kinase;3-phosphoglycerate kinase, EC 2.7.2.3
   ATP + 3-phospho-D-glycerate <=> ADP + 3-phospho-D-glyceroyl-phosphate  (system)
   Genes: KDJ91_RS00215 or KDJ91_RS04690

4. phosphohexose isomerase;phosphoglucose isomerase;glucose-6-phosphate isomerase;Glucose-6-phosphate isomerase;glucose 6-phosphate isomerase, EC 5.3.1.9
   D-glucose-6-phosphate <=> beta-D-fructofuranose 6-phosphate  (system)
   Genes: KDJ91_RS10365

Genes: gap, fba, KDJ91_RS00215, KDJ91_RS04690, KDJ91_RS10365

Subsystem: sucrose biosynthesis I (from photosynthesis)